Phosphatidylcholine Biosynthesis PC(20:4(8Z,11Z,14Z,17Z)/16:1(9Z)) (SMP0014741, PW015612)

Organism: Homo sapiens
Category: Metabolic

Summary:
Phosphatidylcholines (PC) are a class of phospholipids that incorporate a phosphocholine headgroup into a diacylglycerol backbone. They are the most abundant phospholipid in eukaryotic cell membranes and has both structural and signalling roles. In eukaryotes, there exist two phosphatidylcholine biosynthesis pathways: the Kennedy pathway and the methylation pathway. The Kennedy pathway begins with the direct phosphorylation of free choline into phosphocholine followed by conversion into CDP-choline and subsequently phosphatidylcholine. It is the major synthesis route in animals. The methylation pathway involves the 3 successive methylations of phosphatidylethanolamine to form phosphatidylcholine. The first reaction of the Kennedy pathway involves the cytosol-localized enzyme choline/ethanolamine kinase catalyzing the conversion of choline into phosphocholine. Second, choline-phosphate cytidylyltransferase, localized to the endoplasmic reticulum membrane, catalyzes the conversion of phosphocholine to CDP-choline. Last, choline/ethanolaminephosphotransferase catalyzes phosphatidylcholine biosynthesis from CDP-choline. It requires either magnesium or manganese ions as cofactors. A parallel Kennedy pathway forms phosphatidylethanolamine from ethanolamine - the only difference being a different enzyme, ethanolamine-phosphate cytidylyltransferase, catalyzing the second step. Phosphatidylethanolamine is also synthesized from phosphatidylserine in the mitochondrial membrane by phosphatidylserine decarboxylase. Phosphatidylethanolamine funnels into the methylation pathway in which phosphatidylethanolamine N-methyltransferase (PEMT) then catalyzes three sequential N-methylation steps to convert phosphatidylethanolamine to phosphatidylcholine. PEMT uses S-adenosyl-L-methionine as a methyl donor.

Proteins:
Phosphatidylethanolamine N-methyltransferase (PEMT, Q9UBM1); Phosphatidylserine decarboxylase proenzyme (PISD, Q9UG56); Ethanolamine-phosphate cytidylyltransferase (PCYT2, Q99447); Choline/ethanolaminephosphotransferase 1 (CEPT1, Q9Y6K0); Choline kinase alpha (CHKA, P35790); Choline-phosphate cytidylyltransferase A (PCYT1A, P49585)

Metabolites:
Adenosine diphosphate; Adenosine triphosphate; CDP-Choline; CDP-Ethanolamine; Carbon dioxide; Choline; Cytidine monophosphate; Cytidine triphosphate; DG(20:4(8Z,11Z,14Z,17Z)/16:1(9Z)/0:0); Ethanolamine; Hydrogen Ion; O-Phosphoethanolamine; PC(20:4(8Z,11Z,14Z,17Z)/16:1(9Z)); PE(20:4(8Z,11Z,14Z,17Z)/16:1(9Z)); PE-NMe(20:4(8Z,11Z,14Z,17Z)/16:1(9Z)); PE-NMe2(20:4(8Z,11Z,14Z,17Z)/16:1(9Z)); PS(20:4(8Z,11Z,14Z,17Z)/16:1(9Z)); Phosphorylcholine; Pyrophosphate; S-Adenosylhomocysteine; S-Adenosylmethionine

Steps:
1. PS(20:4(8Z,11Z,14Z,17Z)/16:1(9Z)) => PE(20:4(8Z,11Z,14Z,17Z)/16:1(9Z)) + Carbon dioxide; catalyst: Phosphatidylserine decarboxylase proenzyme (PISD)
2. PE(20:4(8Z,11Z,14Z,17Z)/16:1(9Z)) + S-Adenosylmethionine => PE-NMe(20:4(8Z,11Z,14Z,17Z)/16:1(9Z)) + S-Adenosylhomocysteine; catalyst: Phosphatidylethanolamine N-methyltransferase (PEMT)
3. PE-NMe(20:4(8Z,11Z,14Z,17Z)/16:1(9Z)) + S-Adenosylmethionine => S-Adenosylhomocysteine + PE-NMe2(20:4(8Z,11Z,14Z,17Z)/16:1(9Z)); catalyst: Phosphatidylethanolamine N-methyltransferase (PEMT); EC 2.1.1.71
4. PE-NMe2(20:4(8Z,11Z,14Z,17Z)/16:1(9Z)) + S-Adenosylmethionine => S-Adenosylhomocysteine + PC(20:4(8Z,11Z,14Z,17Z)/16:1(9Z)); catalyst: Phosphatidylethanolamine N-methyltransferase (PEMT); EC 2.1.1.71
5. Ethanolamine + Adenosine triphosphate => Adenosine diphosphate + Hydrogen Ion + O-Phosphoethanolamine; catalyst: Choline kinase alpha (CHKA); EC 2.7.1.82
6. Cytidine triphosphate + O-Phosphoethanolamine => CDP-Ethanolamine + Pyrophosphate; catalyst: Ethanolamine-phosphate cytidylyltransferase (PCYT2); EC 2.7.7.14
7. DG(20:4(8Z,11Z,14Z,17Z)/16:1(9Z)/0:0) + CDP-Ethanolamine => Cytidine monophosphate + PE(20:4(8Z,11Z,14Z,17Z)/16:1(9Z)); catalyst: Choline/ethanolaminephosphotransferase 1 (CEPT1)
8. Choline + Adenosine triphosphate => Adenosine diphosphate + Phosphorylcholine; catalyst: Choline kinase alpha (CHKA)
9. Cytidine triphosphate + Phosphorylcholine => CDP-Choline + Pyrophosphate; catalyst: Choline-phosphate cytidylyltransferase A (PCYT1A); EC 2.7.7.15
10. DG(20:4(8Z,11Z,14Z,17Z)/16:1(9Z)/0:0) + CDP-Choline => Cytidine monophosphate + PC(20:4(8Z,11Z,14Z,17Z)/16:1(9Z)) + Hydrogen Ion; catalyst: Choline/ethanolaminephosphotransferase 1 (CEPT1)

References:
PMID 19915674, PMID 22791820, PMID 10893425, PMID 24387990, PMID 24387991, PMID 7918629, PMID 9083101, PMID 14702039